S25_minglc_871_04-11-2021 (andreas-wagner-uzh/community-assembly-2022): Lysine degradation
Organism: an organism or community that the file does not name
5 reactions.
The model file names no subsystems; reactions are grouped by the subsystem or pathway that their identifiers have in BiGG, VMH, KEGG or MetaCyc, so a group may be only a fragment of its pathway.

- H2O + 2-Oxo-6-acetamidocaproate -> Acetate + 2-Oxo-6-aminocaproate in the cytosol. 6-Acetamido-2-oxohexanoate amidohydrolase, no gene assigned.
- NADPH + 2-Oxoglutarate + L-Lysine + H+ -> H2O + NADP + Saccharopine in the cytosol. N6-(L-1,3-Dicarboxypropyl)-L-lysine:NADP+ oxidoreductase, no gene assigned.
- H2O + N6-Acetyl-L-lysine -> Acetate + L-Lysine in the cytosol. N6-Acyl-L-lysine amidohydrolase, no gene assigned.
- L-Lysine + actp -> Phosphate + N6-Acetyl-L-lysine in the cytosol. Acetyl-phosphate:L-lysine N6-acetyltransferase, no gene assigned.
- H2O + O2 + L-Lysine -> NH3 + H2O2 + 2-Oxo-6-aminocaproate in the cytosol. L-Lysine:oxygen oxidoreductase(deaminating), no gene assigned.